De Novo Triacylglycerol Biosynthesis TG(16:0/18:2(9Z,12Z)/22:4(7Z,10Z,13Z,16Z)) (SMP0074006, PW075022)

Organism: Bos taurus
Category: Metabolic

Summary:
A triglyceride (TG, triacylglycerol, TAG, or triacylglyceride) is an ester derived from glycerol and three fatty acids. Triglycerides are the main constituents of body fat in humans and other animals, as well as vegetable fat. They are also present in the blood to enable the bidirectional transference of adipose fat and blood glucose from the liver, and are a major component of human skin oils (Wikipedia). De novo biosynthesis of triglycerides is also known as the phosphatidic acid pathway, and it is mainly associated with the liver and adipose tissue. All membrane-localized enzymes are coloured dark green in the image. First, dihydroxyacetone phosphate (or glycerone phosphate) from glycolysis is used by the cytosolic enzyme glycerol-3-phosphate dehydrogenase [NAD(+)] to synthesize sn-glycerol 3-phosphate. Second, the mitochondrial outer membrane enzyme glycerol-3-phosphate acyltransferase esterifies an acyl-group to the sn-1 position of sn-glycerol 3-phosphate to form 1-acyl-sn-glycerol 3-phosphate (lysophosphatidic acid or LPA). The next three steps are localized to the endoplasmic reticulum membrane. The enzyme 1-acyl-sn-glycerol-3-phosphate acyltransferase converts LPA into phosphatidic acid (1,2-diacyl-sn-glycerol 3-phosphate) by esterifying an acyl-group to the sn-2 position of the glycerol backbone. Next, magnesium-dependent phosphatidate phosphatase catalyzes the conversion of phosphatidic acid into diacylglycerol. Last, the enzyme diacylglycerol O-acyltransferase synthesizes triacylglycerol from diacylglycerol and a fatty acyl-CoA.

Reactions and transport:
1. NADH + Dihydroxyacetone phosphate + Hydrogen Ion => NAD + Glycerol 3-phosphate; catalyst: Glycerol-3-phosphate dehydrogenase [NAD(+)], cytoplasmic (GPD1)
2. Palmityl-CoA + Glycerol 3-phosphate => Coenzyme A + LPA(16:0/0:0); catalyst: Dihydroxyacetone phosphate acyltransferase (GNPAT)
3. Transport: LPA(16:0/0:0) [Mitochondrial Outer Membrane] => LPA(16:0/0:0) [Endoplasmic Reticulum Membrane]
4. Linoleoyl-CoA + LPA(16:0/0:0) => Coenzyme A + PA(16:0/18:2(9Z,12Z)); catalyst: 1-acyl-sn-glycerol-3-phosphate acyltransferase alpha (AGPAT1)
5. Water + PA(16:0/18:2(9Z,12Z)) => DG(16:0/18:2(9Z,12Z)/0:0) + Phosphate; catalyst: Lipin 1 (LPIN1)
6. DG(16:0/18:2(9Z,12Z)/0:0) + Adrenoyl-CoA => Coenzyme A + TG(16:0/18:2(9Z,12Z)/22:4(7Z,10Z,13Z,16Z)); catalyst: Diacylglycerol O-acyltransferase 1 (DGAT1)

Linked pathways:
Glycolysis via Dihydroxyacetone phosphate

Proteins:
Glycerol-3-phosphate dehydrogenase [NAD(+)], cytoplasmic (GPD1, Q5EA88); Dihydroxyacetone phosphate acyltransferase (GNPAT, A4IF87); Lipin 1 (LPIN1, E1BPE8); Diacylglycerol O-acyltransferase 1 (DGAT1, Q8MK44); 1-acyl-sn-glycerol-3-phosphate acyltransferase alpha (AGPAT1, Q95JH2)

Metabolites:
Adrenoyl-CoA; Coenzyme A; DG(16:0/18:2(9Z,12Z)/0:0); Dihydroxyacetone phosphate; Glycerol 3-phosphate; Hydrogen Ion; LPA(16:0/0:0); Linoleoyl-CoA; NAD; NADH; PA(16:0/18:2(9Z,12Z)); Palmityl-CoA; Phosphate; TG(16:0/18:2(9Z,12Z)/22:4(7Z,10Z,13Z,16Z)); Water